(81) Peptidoglycan 1 in an organism or community that the file does not name
Subsystem of dec_sp_cf (Porthmeus/MeMoMe), a genome-scale metabolic model of an organism or community that the file does not name. It holds 9 reactions.

- 24 UDP-N-acetylglucosamine + Myristoyllipoteichoic acid (n=24), linked, unsubstituted ⇌ 24 UDP + Myristoyllipoteichoic acid (n=24), linked, N-acetyl-D-glucosamine in the cytosol. myristoyl-lipoteichoic acid synthesis (n=24), linked, N-acetylglucosamine substituted (EC 2.7.8.-), no gene assigned.
- Anteisoheptadecanoyllipoteichoic acid (n=24), linked, unsubstituted + 24 UDP-N-acetylglucosamine ⇌ Anteisoheptadecanoyllipoteichoic acid (n=24), linked, N-acetyl-D-glucosamine + 24 UDP in the cytosol. anteisoheptadecanoyl-lipoteichoic acid synthesis (n=24), linked, N-acetylglucosamine substituted (EC 2.7.8.-), no gene assigned.
- 24 UDP-N-acetylglucosamine + Isohexadecanoyllipoteichoic acid (n=24), linked, unsubstituted ⇌ Isohexadecanoyllipoteichoic acid (n=24), linked, N-acetyl-D-glucosamine + 24 UDP in the cytosol. isohexadecanoyl-lipoteichoic acid synthesis (n=24), linked, N-acetylglucosamine substituted (EC 2.7.8.-), no gene assigned.
- Stearoyllipoteichoic acid (n=24), linked, unsubstituted + 24 UDP-N-acetylglucosamine ⇌ 24 UDP + Stearoyllipoteichoic acid (n=24), linked, N-acetyl-D-glucosamine in the cytosol. stearoyl-lipoteichoic acid synthesis (n=24), linked, N-acetylglucosamine substituted (EC 2.7.8.-), no gene assigned.
- 24 UDP-N-acetylglucosamine + Palmitoyllipoteichoic acid (n=24), linked, unsubstituted ⇌ 24 UDP + Palmitoyllipoteichoic acid (n=24), linked, N-acetyl-D-glucosamine in the cytosol. palmitoyl-lipoteichoic acid synthesis (n=24), linked, N-acetylglucosamine substituted (EC 2.7.8.-), no gene assigned.
- 24 UDP-N-acetylglucosamine + Isotetradecanoyllipoteichoic acid (n=24), linked, unsubstituted ⇌ Isotetradecanoyllipoteichoic acid (n=24), linked, N-acetyl-D-glucosamine + 24 UDP in the cytosol. isotetradecanoyl-lipoteichoic acid synthesis (n=24), linked, N-acetylglucosamine substituted (EC 2.7.8.-), no gene assigned.
- 24 UDP-N-acetylglucosamine + Isoheptadecanoyllipoteichoic acid (n=24), linked, unsubstituted ⇌ Isoheptadecanoyllipoteichoic acid (n=24), linked, N-acetyl-D-glucosamine + 24 UDP in the cytosol. isoheptadecanoyl-lipoteichoic acid synthesis (n=24), linked, N-acetylglucosamine substituted (EC 2.7.8.-), no gene assigned.
- 24 UDP-N-acetylglucosamine + Anteisopentadecanoyllipoteichoic acid (n=24), linked, unsubstituted ⇌ 24 UDP + Anteisopentadecanoyllipoteichoic acid (n=24), linked, N-acetyl-D-glucosamine in the cytosol. anteisopentadecanoyl-lipoteichoic acid synthesis (n=24), linked, N-acetylglucosamine substituted (EC 2.7.8.-), no gene assigned.
- 24 UDP-N-acetylglucosamine + Isopentadecanoyllipoteichoic acid (n=24), linked, unsubstituted ⇌ 24 UDP + Isopentadecanoyllipoteichoic acid (n=24), linked, N-acetyl-D-glucosamine in the cytosol. isopentadecanoyl-lipoteichoic acid synthesis (n=24), linked, N-acetylglucosamine substituted (EC 2.7.8.-), no gene assigned.